MetaCyc:L-isoleucine degradation I in an organism or community that the file does not name
Subsystem of Model Exported from COBRA Toolbox (emilpaulitz/PCM), a genome-scale metabolic model of an organism or community that the file does not name. It holds 6 reactions and 1 gene.

- [FA0705] CoA 2:0 [Acetyl coenzyme A] + Propanoyl-CoA → 2-Methylacetoacetyl-CoA + CoA in the chloroplast. acetyl-CoA:propanoyl-CoA 2-C-acetyltransferase;, no gene assigned. Evidence and GPR from Uniprot or BRENDA
- 2-Methylacetoacetyl-CoA + CoA → [FA0705] CoA 2:0 [Acetyl coenzyme A] + Propanoyl-CoA in the chloroplast. acetyl-CoA:propanoyl-CoA 2-C-acetyltransferase; (reversible), no gene assigned. Evidence and GPR from Uniprot or BRENDA
- alpha-Ketoglutarate, 2-Oxoglutarate + H+, proton + L-Isoleucine → Glutamate + (S)-3-Methyl-2-oxopentanoic acid in the chloroplast. L-Isoleucine:2-oxoglutarate aminotransferase (EC 2.6.1.42), encoded by ATBla_1_3G45410.
- Glutamate + (S)-3-Methyl-2-oxopentanoic acid → alpha-Ketoglutarate, 2-Oxoglutarate + H+, proton + L-Isoleucine in the chloroplast. L-Isoleucine:2-oxoglutarate aminotransferase (reversible) (EC 2.6.1.42), encoded by ATBla_1_3G45410.
- (2S,3S)-3-Hydroxy-2-methylbutanoyl-CoA → H2O, water + 2-Methylbut-2-enoyl-CoA in the chloroplast. (2S,3S)-3-hydroxy-2-methylbutanoyl-CoA hydro-liase, no gene assigned. Evidence and GPR from Uniprot or BRENDA
- H2O, water + 2-Methylbut-2-enoyl-CoA → (2S,3S)-3-Hydroxy-2-methylbutanoyl-CoA in the chloroplast. (2S,3S)-3-hydroxy-2-methylbutanoyl-CoA hydro-liase (reversible), no gene assigned. Evidence and GPR from Uniprot or BRENDA